# Oxidative phosphorylation - Bifidobacterium bifidum PRL2010
KEGG pathway bbp00190
Organism: Bifidobacterium bifidum PRL2010 (Prokaryotes > Bacteria > Actinomycetota > Bifidobacterium)
The steps and any description are KEGG's general ones. This genome's genes are matched to them by orthology.
Class: Metabolism > Energy metabolism

Reactions:
- Succinate + Quinone => Fumarate + Hydroquinone. Quinone + Succinate <=> Hydroquinone + Fumarate (R02164, EC 1.3.5.1). Catalysed by succinate dehydrogenase flavoprotein subunit: sdhA (BBPR_1217); succinate dehydrogenase iron-sulfur subunit: sdhB (BBPR_1222).

Other genes on the map:
- atpA (BBPR_1649): AtpA ATP synthase alpha chain [K02111; EC 7.1.2.2, 7.2.2.1]
- atpD (BBPR_1647): AtpD ATP synthase beta chain [K02112; EC 7.1.2.2, 7.2.2.1]
- atpG (BBPR_1648): AtpG ATP synthase gamma chain [K02115]
- tph (BBPR_1650): Tph ATP synthase delta chain [K02113]
- BBPR_1646: AtpC ATP synthase epsilon chain [K02114]
- atpB (BBPR_1653): AtpB ATP synthase A chain [K02108]
- atpF (BBPR_1651): AtpF ATP synthase B chain [K02109]
- atpE (BBPR_1652): AtpE ATP synthase C chain [K02110]
- ppa (BBPR_1659): Ppa Inorganic pyrophosphatase [K01507; EC 3.6.1.1]
- ppk (BBPR_1763): Ppk Polyphosphate kinase [K00937; EC 2.7.4.1]

Modules complete in this genome:
- F-type ATPase, prokaryotes and chloroplasts (M00157)
